One subsystem of P3_E8 (Mvgnu/glyclact), a genome-scale metabolic model of an organism or community that the file does not name: 24 reactions and 32 genes.
The model file names no subsystems; reactions are grouped by the subsystem or pathway that their identifiers have in BiGG, VMH, KEGG or MetaCyc, so a group may be only a fragment of its pathway.

1. Amidase, EC 3.5.1.11, 3.5.1.4
   H2O + 2 Phenylacetamide → Ammonium + Phenylacetic acid  (cytosol)
   Genes: PINHENFL_00648 or PINHENFL_02358
   KEGG R02540; MetaNetX MNXR95813

2. 3-deoxy-D-arabino-heptulosonate 7-phosphate synthetase, EC 2.5.1.54
   D-Erythrose 4-phosphate + H2O + Phosphoenolpyruvate → 2-Dehydro-3-deoxy-D-arabino-heptonate 7-phosphate + Phosphate  (cytosol)
   Genes: PINHENFL_00677 or PINHENFL_03775 or PINHENFL_04557
   Rhea 14717, 14718; KEGG R01826; MetaNetX MNXR97218

3. 3-dehydroquinate synthase, EC 4.2.3.4
   2-Dehydro-3-deoxy-D-arabino-heptonate 7-phosphate → 3-Dehydroquinate + Phosphate  (cytosol)
   Genes: PINHENFL_03844
   Rhea 21968, 21969; KEGG R03083; MetaNetX MNXR97447

4. 3-dehydroquinate dehydratase, irreversible, EC 4.2.1.10
   3-Dehydroquinate → 3-Dehydroshikimate + H2O  (cytosol)
   Genes: PINHENFL_04566 or PINHENFL_04696 or PINHENFL_04880
   Rhea 21096, 21097; KEGG R03084; MetaNetX MNXR97449

5. Shikimate dehydrogenase, EC 1.1.1.25, 1.1.1.282
   3-Dehydroshikimate + H+ + Nicotinamide adenine dinucleotide phosphate - reduced ⇌ Nicotinamide adenine dinucleotide phosphate + Shikimate  (cytosol)
   Genes: PINHENFL_04957
   Rhea 17737, 17738; KEGG R02413; MetaNetX MNXR104378

6. Shikimate kinase, EC 2.7.1.71
   ATP + Shikimate → ADP + H+ + Shikimate 5-phosphate  (cytosol)
   Genes: PINHENFL_02635 or PINHENFL_03845
   Rhea 13121, 13122; KEGG R02412; MetaNetX MNXR104379

7. 3-phosphoshikimate 1-carboxyvinyltransferase, EC 2.5.1.19
   Phosphoenolpyruvate + Shikimate 5-phosphate ⇌ 5-O-(1-Carboxyvinyl)-3-phosphoshikimate + Phosphate  (cytosol)
   Genes: PINHENFL_00853
   Rhea 21256, 21257; KEGG R03460; MetaNetX MNXR103226

8. Chorismate synthase, EC 4.2.3.5
   5-O-(1-Carboxyvinyl)-3-phosphoshikimate → Chorismate + Phosphate  (cytosol)
   Genes: PINHENFL_02032
   Rhea 21020, 21021; KEGG R01714; MetaNetX MNXR96709

9. Anthranilate synthase, EC 4.1.3.27
   Chorismate + L-Glutamine → Anthranilate + L-Glutamate + H+ + Pyruvate  (cytosol)
   Genes: PINHENFL_00755 or (PINHENFL_03595 and PINHENFL_03597)
   Rhea 21732, 21733; KEGG R00986; MetaNetX MNXR95843

10. Anthranilate phosphoribosyltransferase, EC 2.4.2.18
   Anthranilate + 5-Phospho-alpha-D-ribose 1-diphosphate → Diphosphate + N-(5-Phospho-D-ribosyl)anthranilate  (cytosol)
   Genes: PINHENFL_00755 or PINHENFL_03597
   Rhea 11768, 11769; KEGG R01073; MetaNetX MNXR95842

11. Phosphoribosylanthranilate isomerase (irreversible), EC 5.3.1.24
   N-(5-Phospho-D-ribosyl)anthranilate → 1-(2-Carboxyphenylamino)-1-deoxy-D-ribulose 5-phosphate  (cytosol)
   Genes: PINHENFL_03598
   Rhea 21540, 21541; KEGG R03509; MetaNetX MNXR103156

12. Indole-3-glycerol-phosphate synthase, EC 4.1.1.48
   1-(2-Carboxyphenylamino)-1-deoxy-D-ribulose 5-phosphate + H+ → C'-(3-Indolyl)-glycerol 3-phosphate + CO2 + H2O  (cytosol)
   Genes: PINHENFL_03598
   Rhea 23476, 23477; KEGG R03508; MetaNetX MNXR100814

13. Tryptophan synthase (indoleglycerol phosphate), EC 4.2.1.20
   C'-(3-Indolyl)-glycerol 3-phosphate + L-Serine → Glyceraldehyde 3-phosphate + H2O + L-Tryptophan  (cytosol)
   Genes: PINHENFL_03599 and PINHENFL_03600
   Rhea 10532, 10533; KEGG R02722; MetaNetX MNXR104343

14. Tryptophan synthase (indoleglycerol phosphate), EC 4.1.2.8, 4.2.1.20
   C'-(3-Indolyl)-glycerol 3-phosphate → Glyceraldehyde 3-phosphate + Indole  (cytosol)
   Genes: PINHENFL_03599 and PINHENFL_03600
   Rhea 14081, 14082; KEGG R02340; MetaNetX MNXR99889

15. Tryptophan synthase (indole), EC 4.2.1.122, 4.2.1.20
   Indole + L-Serine → H2O + L-Tryptophan  (cytosol)
   Genes: PINHENFL_03599 and PINHENFL_03600
   Rhea 26434, 26435; KEGG R00674; MetaNetX MNXR104946

16. Phenylalanine transaminase, EC 2.6.1.1, 2.6.1.5, 2.6.1.57, 2.6.1.9
   2-Oxoglutarate + L-Phenylalanine ⇌ L-Glutamate + Phenylpyruvate  (cytosol)
   Genes: PINHENFL_00241 or PINHENFL_00872 or PINHENFL_01608 or PINHENFL_01703 or PINHENFL_02570 or PINHENFL_04470
   Rhea 25152, 25153; KEGG R00694; MetaNetX MNXR126234

17. Tyrosine transaminase, EC 2.6.1.1, 2.6.1.5, 2.6.1.57, 2.6.1.9
   2-Oxoglutarate + L-Tyrosine ⇌ 3-(4-Hydroxyphenyl)pyruvate + L-Glutamate  (cytosol)
   Genes: PINHENFL_00241 or PINHENFL_00872 or PINHENFL_01608 or PINHENFL_01703 or PINHENFL_02570 or PINHENFL_04470
   Rhea 15093, 15094; KEGG R00734; MetaNetX MNXR105000

18. Tyrosine transaminase  irreversible, EC 2.6.1.1, 2.6.1.5, 2.6.1.57, 2.6.1.9
   3-(4-Hydroxyphenyl)pyruvate + L-Glutamate → 2-Oxoglutarate + L-Tyrosine  (cytosol)
   Genes: PINHENFL_01608
   Rhea 15093, 15094; KEGG R00734; MetaNetX MNXR105000

19. Chorismate mutase, EC 5.4.99.5
   Chorismate → Prephenate  (cytosol)
   Genes: PINHENFL_00557 or PINHENFL_04558 or PINHENFL_04559
   Rhea 13897, 13898; KEGG R01715; MetaNetX MNXR96708

20. Prephenate dehydrogenase, EC 1.3.1.12
   Nicotinamide adenine dinucleotide + Prephenate → 3-(4-Hydroxyphenyl)pyruvate + CO2 + Nicotinamide adenine dinucleotide - reduced  (cytosol)
   Genes: PINHENFL_04558 or PINHENFL_04603
   Rhea 13869, 13870; KEGG R01728; MetaNetX MNXR103121

21. Prephenate dehydratase, EC 4.2.1.51, 4.2.1.91
   H+ + Prephenate → CO2 + H2O + Phenylpyruvate  (cytosol)
   Genes: PINHENFL_04559
   Rhea 21648, 21649; KEGG R01373; MetaNetX MNXR126086

22. Indole 3 pyruvate decarboxylase, EC 4.1.1.43, 4.1.1.74
   H+ + Indolepyruvate ⇌ CO2 + Indole 3 acetaldehyde  (cytosol)
   Genes: PINHENFL_02069
   Rhea 18017, 18018; KEGG R01974; MetaNetX MNXR100837

23. Aldehyde dehydrogenase  indole 3 acetaldehyde  NADP, EC 1.2.1.5
   H2O + Indole 3 acetaldehyde + Nicotinamide adenine dinucleotide phosphate → 2 H+ + Indole 3 acetate + Nicotinamide adenine dinucleotide phosphate - reduced  (cytosol)
   Genes: PINHENFL_00474
   MetaNetX MNXR95746

24. Phospho-L-tyrosine phosphatase (periplasmic)
   H2O + Phosphotyrosine → Phosphate + L-Tyrosine  (periplasm)
   Rhea 30863, 30864; MetaNetX MNXR104998

Genes: PINHENFL_00474, PINHENFL_00648, PINHENFL_02358, PINHENFL_00755, PINHENFL_03597, PINHENFL_03595, PINHENFL_00557, PINHENFL_04558, PINHENFL_04559, PINHENFL_02032, PINHENFL_00677, PINHENFL_03775, PINHENFL_04557, PINHENFL_03844, PINHENFL_04566, PINHENFL_04696, PINHENFL_04880, PINHENFL_03598, PINHENFL_02069, PINHENFL_00241, PINHENFL_00872, PINHENFL_01608, PINHENFL_01703, PINHENFL_02570, PINHENFL_04470, PINHENFL_04603, PINHENFL_00853, PINHENFL_04957, PINHENFL_02635, PINHENFL_03845, PINHENFL_03599, PINHENFL_03600

Subsystem: Tyrosine, Tryptophan, and Phenylalanine Metabolism